One subsystem of Finegoldia magna ATCC 29328 (cgj-tang/MAMBO_MCMC_run), a genome-scale metabolic model of Finegoldia magna ATCC 29328: 3 reactions and 4 genes.
The model file names no subsystems; reactions are grouped by the subsystem or pathway that their identifiers have in BiGG, VMH, KEGG or MetaCyc, so a group may be only a fragment of its pathway.

1. D-Fructose 1-phosphate D-glyceraldehyde-3-phosphate-lyase, EC 4.1.2.13
   D-Fructose 1-phosphate <-> Dihydroxyacetone phosphate + D-Glyceraldehyde  (cytosol)
   Genes: g.927.peg.951 [g142]

2. triokinase, EC 2.7.1.28
   ATP + D-Glyceraldehyde -> ADP + Glyceraldehyde 3-phosphate + proton  (cytosol)
   Genes: g.927.peg.1759 [g317]

3. Fucokinase, EC 2.7.1.52
   ATP + L-fucose -> ADP + L-Fucose 1-phosphate + proton  (cytosol)
   Genes: g.927.peg.1009 [g147] or g.927.peg.30 [g148]

Subsystem: Fructose and mannose metabolism